One subsystem of KBase model GCF_000006685.1, a genome-scale metabolic model of Chlamydia muridarum str. Nigg: 6 reactions and 3 genes.
The model file names no subsystems; reactions are grouped by the subsystem or pathway that their identifiers have in BiGG, VMH, KEGG or MetaCyc, so a group may be only a fragment of its pathway.

- ATP + L-Aspartate <-> ADP + 4-Phospho-L-aspartate in the cytosol. ATP:L-aspartate 4-phosphotransferase (EC 2.7.2.4), encoded by TC_RS03250. KEGG R00480.
- NADPH + H+ + 4-Phospho-L-aspartate -> NADP + Phosphate + L-Aspartate4-semialdehyde in the cytosol. L-Aspartate-4-semialdehyde:NADP+ oxidoreductase (phosphorylating) (EC 1.2.1.11), encoded by asd. KEGG R02291.
- NADH + H+ + L-Aspartate4-semialdehyde -> NAD + L-Homoserine in the cytosol. L-Homoserine:NAD+ oxidoreductase (EC 1.1.1.3), no gene assigned. KEGG R01773.
- H2O + Glycine + 5-10-Methylenetetrahydrofolate <-> L-Serine + Tetrahydrofolate in the cytosol. 5,10-Methylenetetrahydrofolate:glycine hydroxymethyltransferase (EC 2.1.2.1), encoded by TC_RS03620. KEGG R00945.
- NH3 + Pyruvate -> L-Serine in the cytosol. L-serine ammonia-lyase (EC 4.2.1.13, 4.3.1.17, 4.3.1.19), no gene assigned. KEGG R00220.
- L-Threonine -> NH3 + 2-Oxobutyrate in the cytosol. L-threonine ammonia-lyase (2-oxobutanoate-forming) (EC 4.3.1.19), no gene assigned. KEGG R00996.

Subsystem: Glycine, serine and threonine metabolism